8-amino-7-oxononanoate biosynthesis IV in an organism or community that the file does not name
Subsystem of Mada106 (Talon-Jost/SynCom), a genome-scale metabolic model of an organism or community that the file does not name. It holds 40 reactions and 10 genes.

1. 6-Carboxyhexanoyl-CoA:L-alanine C-carboxyhexanoyltransferase (decarboxylating) (rxn02297_c0), EC 2.3.1.47
   H+ + L-Alanine + Pimeloyl-CoA -> CO2 + CoA + 8-Amino-7-oxononanoate  (cytosol)
   Genes: gnl_DSMZ_unitig_0_quiver_consensus_1553244_1552090

2. Dodecanoyl-[acyl-carrier protein]:malonyl-CoA C-acyltransferase(decarboxylating, oxoacyl- and enoyl-reducing) (rxn05324_c0), EC 2.3.1.86
   H+ + NADH + (2E)-Dodecenoyl-[acp] -> NAD + Dodecanoyl-ACP  (cytosol)
   Genes: gnl_DSMZ_unitig_0_quiver_consensus_1199479_1197977 or gnl_DSMZ_unitig_0_quiver_consensus_1283001_1281634 or gnl_DSMZ_unitig_0_quiver_consensus_1560203_1558659 or gnl_DSMZ_unitig_0_quiver_consensus_1649968_1649234 or gnl_DSMZ_unitig_0_quiver_consensus_211652_213187 or gnl_DSMZ_unitig_0_quiver_consensus_2405060_2406517 or gnl_DSMZ_unitig_0_quiver_consensus_502242_503696 or gnl_DSMZ_unitig_0_quiver_consensus_905796_904294

3. (3R)-3-Hydroxybutanoyl-[acyl-carrier-protein] hydro-lyase (rxn05329_c0), EC 4.2.1.59, 4.2.1.58, 4.2.1.60, 4.2.1.61
   (R)-3-Hydroxybutanoyl-[acyl-carrier protein] -> H2O + But-2-enoyl-[acyl-carrier protein]  (cytosol)

4. Butyryl-[acyl-carrier protein]:malonyl-CoA C-acyltransferase(decarboxylating, oxoacyl- and enoyl-reducing) (rxn05322_c0), EC 2.3.1.86
   H+ + NADH + But-2-enoyl-[acyl-carrier protein] -> NAD + Butyryl-ACP  (cytosol)
   Genes: gnl_DSMZ_unitig_0_quiver_consensus_1199479_1197977 or gnl_DSMZ_unitig_0_quiver_consensus_1283001_1281634 or gnl_DSMZ_unitig_0_quiver_consensus_1560203_1558659 or gnl_DSMZ_unitig_0_quiver_consensus_1649968_1649234 or gnl_DSMZ_unitig_0_quiver_consensus_211652_213187 or gnl_DSMZ_unitig_0_quiver_consensus_2405060_2406517 or gnl_DSMZ_unitig_0_quiver_consensus_502242_503696 or gnl_DSMZ_unitig_0_quiver_consensus_905796_904294

5. 3-hydroxyacyl-[acyl-carrier-protein] dehydratase (n-C4:0) (rxn07981_c0), EC 4.2.1.59, 4.2.1.58, 4.2.1.60, 4.2.1.61
   (R)-3-Hydroxyacyl-[acyl-carrier protein] <-> H2O + But-2-enoyl-[acyl-carrier protein]  (cytosol)

6. (3R)-3-Hydroxybutanoyl-[acyl-carrier-protein] hydro-lyase (rxn05330_c0), EC 2.3.1.86
   D-3-Hydroxyhexanoyl-[acp] <-> H2O + (2E)-Hexenoyl-[acp]  (cytosol)
   Genes: gnl_DSMZ_unitig_0_quiver_consensus_1199479_1197977 or gnl_DSMZ_unitig_0_quiver_consensus_1283001_1281634 or gnl_DSMZ_unitig_0_quiver_consensus_1560203_1558659 or gnl_DSMZ_unitig_0_quiver_consensus_211652_213187 or gnl_DSMZ_unitig_0_quiver_consensus_2405060_2406517 or gnl_DSMZ_unitig_0_quiver_consensus_502242_503696 or gnl_DSMZ_unitig_0_quiver_consensus_905796_904294

7. Hexanoyl-[acyl-carrier protein]:malonyl-CoA C-acyltransferase(decarboxylating, oxoacyl- and enoyl-reducing) (rxn05326_c0), EC 2.3.1.86
   H+ + NADH + (2E)-Hexenoyl-[acp] -> NAD + Hexanoyl-ACP  (cytosol)
   Genes: gnl_DSMZ_unitig_0_quiver_consensus_1199479_1197977 or gnl_DSMZ_unitig_0_quiver_consensus_1283001_1281634 or gnl_DSMZ_unitig_0_quiver_consensus_1560203_1558659 or gnl_DSMZ_unitig_0_quiver_consensus_1649968_1649234 or gnl_DSMZ_unitig_0_quiver_consensus_211652_213187 or gnl_DSMZ_unitig_0_quiver_consensus_2405060_2406517 or gnl_DSMZ_unitig_0_quiver_consensus_502242_503696 or gnl_DSMZ_unitig_0_quiver_consensus_905796_904294

8. (3R)-3-Hydroxypalmitoyl-[acyl-carrier-protein] hydro-lyase (rxn05332_c0), EC 2.3.1.86
   R-3-hydroxypalmitoyl-acyl-carrierprotein- <-> H2O + (2E)-Hexadecenoyl-[acp]  (cytosol)
   Genes: gnl_DSMZ_unitig_0_quiver_consensus_1199479_1197977 or gnl_DSMZ_unitig_0_quiver_consensus_1283001_1281634 or gnl_DSMZ_unitig_0_quiver_consensus_1560203_1558659 or gnl_DSMZ_unitig_0_quiver_consensus_211652_213187 or gnl_DSMZ_unitig_0_quiver_consensus_2405060_2406517 or gnl_DSMZ_unitig_0_quiver_consensus_502242_503696 or gnl_DSMZ_unitig_0_quiver_consensus_905796_904294

9. Hexadecanoyl-[acyl-carrier protein]:malonyl-CoA C-acyltransferase(decarboxylating, oxoacyl- and enoyl-reducing) (rxn05328_c0), EC 2.3.1.86
   H+ + NADH + (2E)-Hexadecenoyl-[acp] -> NAD + hexadecanoyl-acp  (cytosol)
   Genes: gnl_DSMZ_unitig_0_quiver_consensus_1199479_1197977 or gnl_DSMZ_unitig_0_quiver_consensus_1283001_1281634 or gnl_DSMZ_unitig_0_quiver_consensus_1560203_1558659 or gnl_DSMZ_unitig_0_quiver_consensus_1649968_1649234 or gnl_DSMZ_unitig_0_quiver_consensus_211652_213187 or gnl_DSMZ_unitig_0_quiver_consensus_2405060_2406517 or gnl_DSMZ_unitig_0_quiver_consensus_502242_503696 or gnl_DSMZ_unitig_0_quiver_consensus_905796_904294

10. trans hexadecenoyl-[acp] reductase (rxn08392_c0), EC 1.3.1.9
   H+ + NADH + (2E)-Hexadecenoyl-[acp] -> NAD + Palmitoyl-ACP  (cytosol)
   Genes: gnl_DSMZ_unitig_0_quiver_consensus_1649968_1649234

11. (3R)-3-Hydroxybutanoyl-[acyl-carrier-protein] hydro-lyase (rxn05334_c0), EC 2.3.1.86
   (R)-3-Hydroxyoctanoyl-[acyl-carrier protein] -> H2O + (2E)-Octenoyl-[acp]  (cytosol)
   Genes: gnl_DSMZ_unitig_0_quiver_consensus_1199479_1197977 or gnl_DSMZ_unitig_0_quiver_consensus_1283001_1281634 or gnl_DSMZ_unitig_0_quiver_consensus_1560203_1558659 or gnl_DSMZ_unitig_0_quiver_consensus_211652_213187 or gnl_DSMZ_unitig_0_quiver_consensus_2405060_2406517 or gnl_DSMZ_unitig_0_quiver_consensus_502242_503696 or gnl_DSMZ_unitig_0_quiver_consensus_905796_904294

12. Octanoyl-[acyl-carrier protein]:malonyl-CoA C-acyltransferase(decarboxylating, oxoacyl- and enoyl-reducing) (rxn05325_c0), EC 2.3.1.86
   H+ + NADH + (2E)-Octenoyl-[acp] -> NAD + Octanoyl-ACP  (cytosol)
   Genes: gnl_DSMZ_unitig_0_quiver_consensus_1199479_1197977 or gnl_DSMZ_unitig_0_quiver_consensus_1283001_1281634 or gnl_DSMZ_unitig_0_quiver_consensus_1560203_1558659 or gnl_DSMZ_unitig_0_quiver_consensus_1649968_1649234 or gnl_DSMZ_unitig_0_quiver_consensus_211652_213187 or gnl_DSMZ_unitig_0_quiver_consensus_2405060_2406517 or gnl_DSMZ_unitig_0_quiver_consensus_502242_503696 or gnl_DSMZ_unitig_0_quiver_consensus_905796_904294

13. (3R)-3-Hydroxypalmitoyl-[acyl-carrier-protein] hydro-lyase (rxn05335_c0), EC 2.3.1.86
   HMA <-> H2O + (2E)-Tetradecenoyl-[acp]  (cytosol)
   Genes: gnl_DSMZ_unitig_0_quiver_consensus_1199479_1197977 or gnl_DSMZ_unitig_0_quiver_consensus_1283001_1281634 or gnl_DSMZ_unitig_0_quiver_consensus_1560203_1558659 or gnl_DSMZ_unitig_0_quiver_consensus_211652_213187 or gnl_DSMZ_unitig_0_quiver_consensus_2405060_2406517 or gnl_DSMZ_unitig_0_quiver_consensus_502242_503696 or gnl_DSMZ_unitig_0_quiver_consensus_905796_904294

14. Tetradecanoyl-[acyl-carrier protein]:malonyl-CoA C-acyltransferase(decarboxylating, oxoacyl- and enoyl-reducing) (rxn05323_c0), EC 2.3.1.86
   H+ + NADH + (2E)-Tetradecenoyl-[acp] -> NAD + Myristoyl-ACP  (cytosol)
   Genes: gnl_DSMZ_unitig_0_quiver_consensus_1199479_1197977 or gnl_DSMZ_unitig_0_quiver_consensus_1283001_1281634 or gnl_DSMZ_unitig_0_quiver_consensus_1560203_1558659 or gnl_DSMZ_unitig_0_quiver_consensus_1649968_1649234 or gnl_DSMZ_unitig_0_quiver_consensus_211652_213187 or gnl_DSMZ_unitig_0_quiver_consensus_2405060_2406517 or gnl_DSMZ_unitig_0_quiver_consensus_502242_503696 or gnl_DSMZ_unitig_0_quiver_consensus_905796_904294

15. (3R)-3-Hydroxypalmitoyl-[acyl-carrier-protein]:NADP+ oxidoreductase (rxn05336_c0), EC 2.3.1.86
   NADP + R-3-hydroxypalmitoyl-acyl-carrierprotein- <-> H+ + NADPH + 3-oxohexadecanoyl-acp  (cytosol)
   Genes: gnl_DSMZ_unitig_0_quiver_consensus_1199479_1197977 or gnl_DSMZ_unitig_0_quiver_consensus_1283001_1281634 or gnl_DSMZ_unitig_0_quiver_consensus_1560203_1558659 or gnl_DSMZ_unitig_0_quiver_consensus_211652_213187 or gnl_DSMZ_unitig_0_quiver_consensus_2405060_2406517 or gnl_DSMZ_unitig_0_quiver_consensus_497391_496633 or gnl_DSMZ_unitig_0_quiver_consensus_502242_503696 or gnl_DSMZ_unitig_0_quiver_consensus_905796_904294

16. (3R)-3-Hydroxyhexanoyl-[acyl-carrier-protein]:NADP+ oxidoreductase (rxn05337_c0), EC 2.3.1.86
   NADP + D-3-Hydroxyhexanoyl-[acp] <-> H+ + NADPH + 3-Oxohexanoyl-[acp]  (cytosol)
   Genes: gnl_DSMZ_unitig_0_quiver_consensus_1199479_1197977 or gnl_DSMZ_unitig_0_quiver_consensus_1283001_1281634 or gnl_DSMZ_unitig_0_quiver_consensus_1560203_1558659 or gnl_DSMZ_unitig_0_quiver_consensus_211652_213187 or gnl_DSMZ_unitig_0_quiver_consensus_2405060_2406517 or gnl_DSMZ_unitig_0_quiver_consensus_497391_496633 or gnl_DSMZ_unitig_0_quiver_consensus_502242_503696 or gnl_DSMZ_unitig_0_quiver_consensus_905796_904294

17. (3R)-3-Hydroxydecanoyl-[acyl-carrier-protein]:NADP+ oxidoreductase (rxn05338_c0), EC 2.3.1.86
   H+ + NADPH + 3-oxodecanoyl-acp -> NADP + (R)-3-Hydroxydecanoyl-[acyl-carrier protein]  (cytosol)
   Genes: gnl_DSMZ_unitig_0_quiver_consensus_1199479_1197977 or gnl_DSMZ_unitig_0_quiver_consensus_1283001_1281634 or gnl_DSMZ_unitig_0_quiver_consensus_1560203_1558659 or gnl_DSMZ_unitig_0_quiver_consensus_211652_213187 or gnl_DSMZ_unitig_0_quiver_consensus_2405060_2406517 or gnl_DSMZ_unitig_0_quiver_consensus_497391_496633 or gnl_DSMZ_unitig_0_quiver_consensus_502242_503696 or gnl_DSMZ_unitig_0_quiver_consensus_905796_904294

18. (3R)-3-Hydroxybutanoyl-[acyl-carrier-protein] hydro-lyase (rxn05333_c0), EC 2.3.1.86
   (R)-3-Hydroxydecanoyl-[acyl-carrier protein] <-> H2O + (2E)-Decenoyl-[acp]  (cytosol)
   Genes: gnl_DSMZ_unitig_0_quiver_consensus_1199479_1197977 or gnl_DSMZ_unitig_0_quiver_consensus_1283001_1281634 or gnl_DSMZ_unitig_0_quiver_consensus_1560203_1558659 or gnl_DSMZ_unitig_0_quiver_consensus_211652_213187 or gnl_DSMZ_unitig_0_quiver_consensus_2405060_2406517 or gnl_DSMZ_unitig_0_quiver_consensus_502242_503696 or gnl_DSMZ_unitig_0_quiver_consensus_905796_904294

19. Decanoyl-[acyl-carrier protein]:malonyl-CoA C-acyltransferase(decarboxylating, oxoacyl- and enoyl-reducing) (rxn05327_c0), EC 2.3.1.86
   H+ + NADH + (2E)-Decenoyl-[acp] -> NAD + Decanoyl-ACP  (cytosol)
   Genes: gnl_DSMZ_unitig_0_quiver_consensus_1199479_1197977 or gnl_DSMZ_unitig_0_quiver_consensus_1283001_1281634 or gnl_DSMZ_unitig_0_quiver_consensus_1560203_1558659 or gnl_DSMZ_unitig_0_quiver_consensus_1649968_1649234 or gnl_DSMZ_unitig_0_quiver_consensus_211652_213187 or gnl_DSMZ_unitig_0_quiver_consensus_2405060_2406517 or gnl_DSMZ_unitig_0_quiver_consensus_502242_503696 or gnl_DSMZ_unitig_0_quiver_consensus_905796_904294

20. (3R)-3-Hydroxybutanoyl-[acyl-carrier protein]:NADP+ oxidoreductase (rxn05339_c0), EC 2.3.1.86
   NADP + (R)-3-Hydroxybutanoyl-[acyl-carrier protein] <-> H+ + NADPH + Acetoacetyl-ACP  (cytosol)
   Genes: gnl_DSMZ_unitig_0_quiver_consensus_1199479_1197977 or gnl_DSMZ_unitig_0_quiver_consensus_1283001_1281634 or gnl_DSMZ_unitig_0_quiver_consensus_1560203_1558659 or gnl_DSMZ_unitig_0_quiver_consensus_211652_213187 or gnl_DSMZ_unitig_0_quiver_consensus_2405060_2406517 or gnl_DSMZ_unitig_0_quiver_consensus_497391_496633 or gnl_DSMZ_unitig_0_quiver_consensus_502242_503696 or gnl_DSMZ_unitig_0_quiver_consensus_905796_904294

21. (3R)-3-Hydroxydodecanoyl-[acyl-carrier-protein]:NADP+ oxidoreductase (rxn05340_c0), EC 2.3.1.86
   NADP + D-3-Hydroxydodecanoyl-[acp] <-> H+ + NADPH + 3-oxododecanoyl-acp  (cytosol)
   Genes: gnl_DSMZ_unitig_0_quiver_consensus_1199479_1197977 or gnl_DSMZ_unitig_0_quiver_consensus_1283001_1281634 or gnl_DSMZ_unitig_0_quiver_consensus_1560203_1558659 or gnl_DSMZ_unitig_0_quiver_consensus_211652_213187 or gnl_DSMZ_unitig_0_quiver_consensus_2405060_2406517 or gnl_DSMZ_unitig_0_quiver_consensus_497391_496633 or gnl_DSMZ_unitig_0_quiver_consensus_502242_503696 or gnl_DSMZ_unitig_0_quiver_consensus_905796_904294

22. (3R)-3-Hydroxyoctanoyl-[acyl-carrier-protein]:NADP+ oxidoreductase (rxn05341_c0), EC 2.3.1.86
   NADP + (R)-3-Hydroxyoctanoyl-[acyl-carrier protein] <-> H+ + NADPH + 3-oxooctanoyl-acp  (cytosol)
   Genes: gnl_DSMZ_unitig_0_quiver_consensus_1199479_1197977 or gnl_DSMZ_unitig_0_quiver_consensus_1283001_1281634 or gnl_DSMZ_unitig_0_quiver_consensus_1560203_1558659 or gnl_DSMZ_unitig_0_quiver_consensus_211652_213187 or gnl_DSMZ_unitig_0_quiver_consensus_2405060_2406517 or gnl_DSMZ_unitig_0_quiver_consensus_497391_496633 or gnl_DSMZ_unitig_0_quiver_consensus_502242_503696 or gnl_DSMZ_unitig_0_quiver_consensus_905796_904294

23. (3R)-3-Hydroxytetradecanoyl-[acyl-carrier-protein]:NADP+ oxidoreductase (rxn05342_c0), EC 2.3.1.86
   NADP + HMA <-> H+ + NADPH + 3-oxotetradecanoyl-acp  (cytosol)
   Genes: gnl_DSMZ_unitig_0_quiver_consensus_1199479_1197977 or gnl_DSMZ_unitig_0_quiver_consensus_1283001_1281634 or gnl_DSMZ_unitig_0_quiver_consensus_1560203_1558659 or gnl_DSMZ_unitig_0_quiver_consensus_211652_213187 or gnl_DSMZ_unitig_0_quiver_consensus_2405060_2406517 or gnl_DSMZ_unitig_0_quiver_consensus_497391_496633 or gnl_DSMZ_unitig_0_quiver_consensus_502242_503696 or gnl_DSMZ_unitig_0_quiver_consensus_905796_904294

24. acyl-[acyl-carrier-protein]:NAD+ oxidoreductase (rxn05994_c0), EC 1.3.1.9
   H+ + NADH + trans-2,3-Dehydroacyl-[acyl-carrier protein] -> NAD + Acyl-[acyl-carrier protein]  (cytosol)
   Genes: gnl_DSMZ_unitig_0_quiver_consensus_1649968_1649234

25. (3R)-3-Hydroxypalmitoyl-[acyl-carrier protein] hydro-lyase (rxn06698_c0), EC 4.2.1.59, 4.2.1.58, 4.2.1.60, 4.2.1.61
   R-3-hydroxypalmitoyl-acyl-carrierprotein- <-> H2O + 2-Hexadecenoyl-[acyl-carrier protein]  (cytosol)

26. rxn07579 (rxn07579_c0), EC 1.3.1.9
   H+ + NADH + (2E)-Octadecenoyl-[acp] -> NAD + Stearoyl-[acyl-carrier protein]  (cytosol)
   Genes: gnl_DSMZ_unitig_0_quiver_consensus_1649968_1649234

27. 3-oxoacyl-[acyl-carrier-protein] reductase (n-C12:1) (rxn07987_c0), EC 1.1.1.100
   H+ + NADPH + 3-oxo-cis-dodec-5-enoyl-[acyl-carrier protein] <-> NADP + (R)-3-hydroxy-cis-dodec-5-enoyl-[acyl-carrier protein]  (cytosol)
   Genes: gnl_DSMZ_unitig_0_quiver_consensus_497391_496633

28. 3-hydroxyacyl-[acyl-carrier-protein] dehydratase (n-C12:1) (rxn07976_c0), EC 4.2.1.59, 4.2.1.58, 4.2.1.60, 4.2.1.61
   (R)-3-hydroxy-cis-dodec-5-enoyl-[acyl-carrier protein] -> H2O + trans-3-cis-5-dodecenoyl-[acyl-carrier protein]  (cytosol)

29. enoyl-[acyl-carrier-protein] reductase (NADH) (n-C12:1) (rxn08386_c0), EC 1.3.1.9
   H+ + NADH + trans-3-cis-5-dodecenoyl-[acyl-carrier protein] <-> NAD + cis-dodec-5-enoyl-[acyl-carrier protein]  (cytosol)
   Genes: gnl_DSMZ_unitig_0_quiver_consensus_1649968_1649234

30. 3-oxoacyl-[acyl-carrier-protein] reductase (n-C14:1) (rxn07989_c0), EC 1.1.1.100
   H+ + NADPH + 3-oxo-cis-myristol-7-eoyl-[acyl-carrier protein] <-> NADP + (R)-3-hydroxy-cis-myristol-7-eoyl-[acyl-carrier protein]  (cytosol)
   Genes: gnl_DSMZ_unitig_0_quiver_consensus_497391_496633

31. 3-hydroxyacyl-[acyl-carrier-protein] dehydratase (n-C14:1) (rxn07977_c0), EC 4.2.1.59, 4.2.1.58, 4.2.1.60, 4.2.1.61
   (R)-3-hydroxy-cis-myristol-7-eoyl-[acyl-carrier protein] -> H2O + trans-3-cis-7-myristoleoyl-[acyl-carrier protein]  (cytosol)

32. enoyl-[acyl-carrier-protein] reductase (NADH) (n-C14:1) (rxn08390_c0), EC 1.3.1.9
   H+ + NADH + trans-3-cis-7-myristoleoyl-[acyl-carrier protein] <-> NAD + Tetradecenoyl-ACP  (cytosol)
   Genes: gnl_DSMZ_unitig_0_quiver_consensus_1649968_1649234

33. 3-oxoacyl-[acyl-carrier-protein] reductase (n-C16:1) (rxn07991_c0), EC 1.1.1.100
   H+ + NADPH + 3-oxo-cis-palm-9-eoyl-[acyl-carrier protein] <-> NADP + (R)-3-hydroxy-cis-palm-9-eoyl-[acyl-carrier protein]  (cytosol)
   Genes: gnl_DSMZ_unitig_0_quiver_consensus_497391_496633

34. 3-hydroxyacyl-[acyl-carrier-protein] dehydratase (n-C16:1) (rxn07978_c0), EC 4.2.1.59, 4.2.1.58, 4.2.1.60, 4.2.1.61
   (R)-3-hydroxy-cis-palm-9-eoyl-[acyl-carrier protein] -> H2O + trans-3-cis-9-palmitoleoyl-[acyl-carrier protein]  (cytosol)

35. enoyl-[acyl-carrier-protein] reductase (NADH) (n-C16:1) (rxn08394_c0), EC 1.3.1.9
   H+ + NADH + trans-3-cis-9-palmitoleoyl-[acyl-carrier protein] <-> NAD + Hexadecenoyl-ACP  (cytosol)
   Genes: gnl_DSMZ_unitig_0_quiver_consensus_1649968_1649234

36. 3-oxoacyl-[acyl-carrier-protein] reductase (n-C18:0) (rxn07992_c0), EC 1.1.1.100
   H+ + NADPH + 3-Oxooctadecanoyl-[acyl-carrier protein] <-> NADP + R-3-Hydroxyoctadecanoyl-acyl-carrierprotein-  (cytosol)
   Genes: gnl_DSMZ_unitig_0_quiver_consensus_497391_496633

37. 3-hydroxyacyl-[acyl-carrier-protein] dehydratase (n-C18:0) (rxn07979_c0), EC 4.2.1.59, 4.2.1.58, 4.2.1.60, 4.2.1.61
   R-3-Hydroxyoctadecanoyl-acyl-carrierprotein- -> H2O + trans-octadec-2-enoyl-[acyl-carrier protein]  (cytosol)

38. 3-oxoacyl-[acyl-carrier-protein] reductase (n-C18:1) (rxn07993_c0), EC 1.1.1.100
   H+ + NADPH + 3-oxo-cis-vacc-11-enoyl-[acyl-carrier protein] <-> NADP + (R)-3-hydroxy-cis-vacc-11-enoyl-[acyl-carrier protein]  (cytosol)
   Genes: gnl_DSMZ_unitig_0_quiver_consensus_497391_496633

39. 3-hydroxyacyl-[acyl-carrier-protein] dehydratase (n-C18:1) (rxn07980_c0), EC 4.2.1.59, 4.2.1.58, 4.2.1.60, 4.2.1.61
   (R)-3-hydroxy-cis-vacc-11-enoyl-[acyl-carrier protein] -> H2O + trans-3-cis-11-vacceoyl-[acyl-carrier protein]  (cytosol)

40. enoyl-[acyl-carrier-protein] reductase (NADH) (n-C18:1) (rxn08398_c0), EC 1.3.1.9
   H+ + NADH + trans-3-cis-11-vacceoyl-[acyl-carrier protein] <-> NAD + Octadecenoyl-ACP  (cytosol)
   Genes: gnl_DSMZ_unitig_0_quiver_consensus_1649968_1649234